One subsystem of EMBL GEMs Lachnobacterium bovis DSM 14045, a genome-scale metabolic model of Lachnobacterium bovis DSM 14045: 81 reactions and 59 genes.
The model file names no subsystems; reactions are grouped by the subsystem or pathway that their identifiers have in BiGG, VMH, KEGG or MetaCyc, so a group may be only a fragment of its pathway.

1. 4-amino-2-methyl-5-phosphomethylpyrimidine synthetase
   5-amino-1-(5-phospho-D-ribosyl)imidazole + H2O + Nicotinamide adenine dinucleotide → 4-Amino-2-methyl-5-phosphomethylpyrimidine + 2 Formate + 3 H+ + Nicotinamide adenine dinucleotide - reduced  (cytosol)
   Genes: WP_074717214.1

2. Phosphomethylpyrimidine kinase, EC 2.7.4.7
   4-Amino-2-methyl-5-phosphomethylpyrimidine + ATP → 2-Methyl-4-amino-5-hydroxymethylpyrimidine diphosphate + ADP  (cytosol)
   Genes: WP_074717245.1 or WP_074719253.1

3. 2-Methyl-4-amino-5-hydroxymethylpyrimidine diphosphatase
   2-Methyl-4-amino-5-hydroxymethylpyrimidine diphosphate + H2O → 4-Amino-2-methyl-5-phosphomethylpyrimidine + H+ + Phosphate  (cytosol)
   Genes: WP_074715766.1

4. Thiamine-phosphate diphosphorylase, EC 2.5.1.3
   2-Methyl-4-amino-5-hydroxymethylpyrimidine diphosphate + 4-Methyl-5-(2-phosphoethyl)-thiazole + H+ → Diphosphate + Thiamin monophosphate  (cytosol)
   Genes: WP_074717212.1 or WP_074717245.1

5. Thiamine-phosphate kinase, EC 2.7.4.16
   ATP + Thiamin monophosphate → ADP + Thiamine diphosphate  (cytosol)

6. Aspartate 1-decarboxylase, EC 4.1.1.15
   L-Aspartate + H+ → Beta-Alanine + CO2  (cytosol)
   Genes: WP_074716326.1

7. Pantothenate synthase, EC 6.3.2.1
   Beta-Alanine + ATP + (R)-Pantoate → AMP + H+ + (R)-Pantothenate + Diphosphate  (cytosol)
   Genes: WP_074716325.1

8. Pantothenate kinase, EC 2.7.1.33
   ATP + (R)-Pantothenate → D-4'-Phosphopantothenate + ADP + H+  (cytosol)
   Genes: WP_074714980.1 or WP_074717894.1

9. Phosphopantothenate-cysteine ligase, EC 6.3.2.5
   D-4'-Phosphopantothenate + CTP + L-Cysteine → N-((R)-4-Phosphopantothenoyl)-L-cysteine + CMP + H+ + Diphosphate  (cytosol)
   Genes: WP_074716389.1

10. Phosphopantothenoylcysteine decarboxylase, EC 4.1.1.36
   N-((R)-4-Phosphopantothenoyl)-L-cysteine + H+ → CO2 + Pantetheine 4'-phosphate  (cytosol)
   Genes: WP_074716389.1

11. Pantetheine-phosphate adenylyltransferase, EC 2.7.7.3
   ATP + H+ + Pantetheine 4'-phosphate → Dephospho-CoA + Diphosphate  (cytosol)
   Genes: WP_074715487.1

12. Dephospho-CoA kinase, EC 2.7.1.24
   ATP + Dephospho-CoA → ADP + Coenzyme A + H+  (cytosol)
   Genes: WP_074718643.1

13. L-aspartate oxidase
   L-Aspartate + Menaquinone 8 → H+ + Iminoaspartate + Menaquinol 8  (cytosol)

14. Quinolinate synthase, EC 2.5.1.72
   Dihydroxyacetone phosphate + Iminoaspartate → 2 H2O + Phosphate + Quinolinate  (cytosol)
   Genes: WP_074718539.1

15. Nicotinate-nucleotide diphosphorylase (carboxylating), EC 2.4.2.19
   2 H+ + 5-Phospho-alpha-D-ribose 1-diphosphate + Quinolinate → CO2 + Nicotinate D-ribonucleotide + Diphosphate  (cytosol)

16. Biotin synthase, EC 2.8.1.6
   Dethiobiotin + 2 Sulfur ⇌ Biotin + Hydrogen sulfide  (cytosol)
   Genes: WP_074718547.1

17. Biotin synthase, EC 2.8.1.6
   S-Adenosyl-L-methionine + Dethiobiotin + Sulfur → Biotin + 5'-Deoxyadenosine + H+ + L-Methionine  (cytosol)
   Genes: WP_074715940.1

18. 5'-deoxyadenosine nuclosidase
   5'-Deoxyadenosine + H2O → 5'-deoxyribose + Adenine  (cytosol)

19. 3,4-Dihydroxy-2-butanone-4-phosphate synthase, EC 4.1.99.12
   D-Ribulose 5-phosphate → 3,4-dihydroxy-2-butanone 4-phosphate + Formate + H+  (cytosol)
   Genes: WP_074718793.1

20. Riboflavin synthase, EC 2.5.1.78
   4-(1-D-Ribitylamino)-5-aminouracil + 3,4-dihydroxy-2-butanone 4-phosphate → 6,7-Dimethyl-8-(1-D-ribityl)lumazine + 2 H2O + Phosphate  (cytosol)
   Genes: WP_074718747.1 or (WP_074718747.1 and WP_074718791.1)

21. Riboflavin synthase, EC 2.5.1.9
   2 6,7-Dimethyl-8-(1-D-ribityl)lumazine → 4-(1-D-Ribitylamino)-5-aminouracil + Riboflavin  (cytosol)
   Genes: WP_074718747.1 or (WP_074718747.1 and WP_074718791.1)

22. Riboflavin kinase, EC 2.7.1.26
   ATP + Riboflavin → ADP + FMN + H+  (cytosol)
   Genes: WP_074715631.1

23. FMN adenylyltransferase, EC 2.7.7.2
   ATP + FMN + H+ → Flavin adenine dinucleotide oxidized + Diphosphate  (cytosol)
   Genes: WP_074715631.1

24. FMN reductase, EC 1.5.1.42
   FMN + H+ + Nicotinamide adenine dinucleotide - reduced → Reduced FMN + Nicotinamide adenine dinucleotide  (cytosol)
   Genes: WP_074717466.1

25. Dihydrofolate synthase, EC 6.3.2.17
   ATP + Dihydropteroate + L-Glutamate → ADP + 7,8-Dihydrofolate + H+ + Phosphate  (cytosol)
   Genes: WP_074718479.1

26. Dihydrofolate reductase, EC 1.5.1.3
   7,8-Dihydrofolate + H+ + Nicotinamide adenine dinucleotide phosphate - reduced ⇌ Nicotinamide adenine dinucleotide phosphate + 5,6,7,8-Tetrahydrofolate  (cytosol)
   Genes: WP_074717538.1

27. Erythrose 4-phosphate dehydrogenase, EC 1.2.1.72
   D-Erythrose 4-phosphate + H2O + Nicotinamide adenine dinucleotide ⇌ 4-Phospho-D-erythronate + 2 H+ + Nicotinamide adenine dinucleotide - reduced  (cytosol)

28. Erythronate 4-phosphate (4per) dehydrogenase, EC 1.1.1.290
   4-Phospho-D-erythronate + Nicotinamide adenine dinucleotide ⇌ H+ + Nicotinamide adenine dinucleotide - reduced + 2-Oxo-3-hydroxy-4-phosphobutanoate  (cytosol)

29. O-Phospho-4-hydroxy-L-threonine:2-oxoglutarate aminotransferase, EC 2.6.1.52
   L-Glutamate + 2-Oxo-3-hydroxy-4-phosphobutanoate ⇌ 2-Oxoglutarate + O-Phospho-4-hydroxy-L-threonine  (cytosol)
   Genes: WP_074716508.1

30. 4-Hydroxy-L-threonine synthase, EC 4.2.3.1
   H2O + O-Phospho-4-hydroxy-L-threonine → 4-Hydroxy-L-threonine + Phosphate  (cytosol)
   Genes: WP_074715250.1

31. 4-Hydroxy-L-threonine kinase, EC 2.7.1
   4-Hydroxy-L-threonine + ATP → ADP + H+ + O-Phospho-4-hydroxy-L-threonine  (cytosol)

32. Pyridoxine 5'-phosphate synthase
   1-deoxy-D-xylulose 5-phosphate + Nicotinamide adenine dinucleotide + O-Phospho-4-hydroxy-L-threonine → CO2 + H+ + 2 H2O + Nicotinamide adenine dinucleotide - reduced + Pyridoxine 5'-phosphate + Phosphate  (cytosol)

33. Pyridoxine 5'-phosphate oxidase, EC 1.4.3.5
   O2 + Pyridoxine 5'-phosphate → Hydrogen peroxide + Pyridoxal 5'-phosphate  (cytosol)
   Genes: WP_074715311.1

34. D-alanine transaminase
   D-Alanine + Pyridoxal 5'-phosphate → Pyridoxamine 5'-phosphate + Pyruvate  (cytosol)
   Genes: WP_074718869.1

35. Pyridoxamine 5'-phosphate oxidase, EC 1.4.3.5
   H2O + O2 + Pyridoxamine 5'-phosphate → Hydrogen peroxide + Ammonium + Pyridoxal 5'-phosphate  (cytosol)
   Genes: WP_074715311.1

36. Alanine transaminase
   L-Alanine + Pyridoxal 5'-phosphate → Pyridoxamine 5'-phosphate + Pyruvate  (cytosol)
   Genes: WP_074718869.1

37. 1-deoxy-D-xylulose 5-phosphate synthase, EC 2.2.1.7
   Glyceraldehyde 3-phosphate + H+ + Pyruvate → CO2 + 1-deoxy-D-xylulose 5-phosphate  (cytosol)
   Genes: WP_074714935.1

38. 1-deoxy-D-xylulose reductoisomerase, EC 1.1.1.267
   1-deoxy-D-xylulose 5-phosphate + H+ + Nicotinamide adenine dinucleotide phosphate - reduced → 2-C-methyl-D-erythritol 4-phosphate + Nicotinamide adenine dinucleotide phosphate  (cytosol)
   Genes: WP_074715670.1

39. 2-C-methyl-D-erythritol 4-phosphate cytidylyltransferase, EC 2.7.7.60
   2-C-methyl-D-erythritol 4-phosphate + CTP + H+ → 4-(cytidine 5'-diphospho)-2-C-methyl-D-erythritol + Diphosphate  (cytosol)
   Genes: WP_074716409.1

40. 4-(cytidine 5'-diphospho)-2-C-methyl-D-erythritol kinase, EC 2.7.1.148
   4-(cytidine 5'-diphospho)-2-C-methyl-D-erythritol + ATP → 2-phospho-4-(cytidine 5'-diphospho)-2-C-methyl-D-erythritol + ADP + H+  (cytosol)
   Genes: WP_074718850.1

41. 2-C-methyl-D-erythritol 2,4-cyclodiphosphate synthase, EC 4.6.1.12
   2-phospho-4-(cytidine 5'-diphospho)-2-C-methyl-D-erythritol → 2-C-methyl-D-erythritol 2,4-cyclodiphosphate + CMP  (cytosol)
   Genes: WP_074718690.1

42. 2C-methyl-D-erythritol 2,4 cyclodiphosphate dehydratase
   2-C-methyl-D-erythritol 2,4-cyclodiphosphate + Nicotinamide adenine dinucleotide - reduced → 1-hydroxy-2-methyl-2-(E)-butenyl 4-diphosphate + H2O + Nicotinamide adenine dinucleotide  (cytosol)
   Genes: WP_074715666.1

43. 1-hydroxy-2-methyl-2-(E)-butenyl 4-diphosphate reductase (dmpp), EC 1.17.1.2
   H+ + 1-hydroxy-2-methyl-2-(E)-butenyl 4-diphosphate + Nicotinamide adenine dinucleotide - reduced → Dimethylallyl diphosphate + H2O + Nicotinamide adenine dinucleotide  (cytosol)
   Genes: WP_074715597.1 or WP_074715600.1

44. Dimethylallyltranstransferase, EC 2.5.1.1
   Dimethylallyl diphosphate + Isopentenyl diphosphate → Geranyl diphosphate + Diphosphate  (cytosol)
   Genes: WP_074714931.1

45. Geranyltranstransferase, EC 2.5.1.10
   Geranyl diphosphate + Isopentenyl diphosphate → Farnesyl diphosphate + Diphosphate  (cytosol)
   Genes: WP_074714931.1

46. Octaprenyl pyrophosphate synthase, EC 2.5.1.90
   Farnesyl diphosphate + 5 Isopentenyl diphosphate → All-trans-Octaprenyl diphosphate + 5 Diphosphate  (cytosol)

47. 1,4-dihydroxy-2-naphthoate octaprenyltransferase
   1,4-Dihydroxy-2-naphthoate + All-trans-Octaprenyl diphosphate → 2-Demethylmenaquinone 8 + CO2 + H+ + Diphosphate  (cytosol)

48. 1,4-dihydroxy-2-naphthoate octaprenyltransferase, EC 2.5.1.74
   1,4-Dihydroxy-2-naphthoate + H+ + All-trans-Octaprenyl diphosphate → 2-Demethylmenaquinol 8 + CO2 + Diphosphate  (cytosol)

49. S-adenosylmethione:2-demthylmenaquinole methyltransferase (menaquinone 8), EC 2.1.1.163
   2-Demethylmenaquinol 8 + S-Adenosyl-L-methionine → S-Adenosyl-L-homocysteine + H+ + Menaquinol 8  (cytosol)
   Genes: WP_074717683.1

50. Undecaprenyl diphosphate synthase, EC 2.5.1, 2.5.1.31, 2.5.1.
   Farnesyl diphosphate + 8 Isopentenyl diphosphate → 8 Diphosphate + Undecaprenyl diphosphate  (cytosol)
   Genes: WP_074715674.1

51. Isopentenyl-diphosphate D-isomerase, EC 5.3.3.2
   Isopentenyl diphosphate ⇌ Dimethylallyl diphosphate  (cytosol)
   Genes: WP_074715872.1

52. 1-hydroxy-2-methyl-2-(E)-butenyl 4-diphosphate reductase (ipdp), EC 1.17.1.2
   H+ + 1-hydroxy-2-methyl-2-(E)-butenyl 4-diphosphate + Nicotinamide adenine dinucleotide - reduced → H2O + Isopentenyl diphosphate + Nicotinamide adenine dinucleotide  (cytosol)
   Genes: WP_074715597.1 or WP_074715600.1

53. Thiazole phosphate synthesis
   ATP + L-Cysteine + 1-deoxy-D-xylulose 5-phosphate + L-Tyrosine → 4-Methyl-5-(2-phosphoethyl)-thiazole + L-Alanine + AMP + CO2 + H+ + H2O + Diphosphate + 4-Hydroxy-benzyl alcohol  (cytosol)
   Genes: WP_074717209.1 or WP_074718741.1 or (WP_074716549.1 and WP_074717530.1)

54. Pyridoxine 5-phosphate phosphatase, EC 3.1.3.74
   H2O + Pyridoxine 5'-phosphate → Phosphate + Pyridoxine  (cytosol)
   Genes: WP_074715655.1

55. Pyridoxine kinase, EC 2.7.1.35
   ATP + Pyridoxine → ADP + H+ + Pyridoxine 5'-phosphate  (cytosol)

56. GDP diphosphokinase, EC 2.7.6.5
   ATP + GDP → AMP + H+ + Guanosine 3',5'-bis(diphosphate)  (cytosol)
   Genes: WP_074717970.1 or WP_083354547.1

57. Guanosine-3',5'-bis(diphosphate) 3'-diphosphatase, EC 3.1.7.2
   H2O + Guanosine 3',5'-bis(diphosphate) → GDP + Diphosphate  (cytosol)
   Genes: WP_083354547.1

58. Glutathione oxidoreductase, EC 1.8.1.7
   Oxidized glutathione + H+ + Nicotinamide adenine dinucleotide phosphate - reduced ⇌ 2 Reduced glutathione + Nicotinamide adenine dinucleotide phosphate  (cytosol)

59. GTP cyclohydrolase I, EC 3.5.4.16
   GTP + H2O → 2-Amino-4-hydroxy-6-(erythro-1,2,3-trihydroxypropyl)dihydropteridine triphosphate + Formate + H+  (cytosol)
   Genes: WP_074718723.1 or WP_074718726.1

60. Dihydroneopterin triphosphate pyrophosphatase, EC 3.6.1.67
   2-Amino-4-hydroxy-6-(erythro-1,2,3-trihydroxypropyl)dihydropteridine triphosphate + H2O → Dihydroneopterin monophosphate + H+ + Diphosphate  (cytosol)
   Genes: WP_074718605.1

61. Dihydroneopterin monophosphate dephosphorylase, EC 3.6.1.-
   Dihydroneopterin monophosphate + H2O → Dihydroneopterin + Phosphate  (cytosol)

62. GTP cyclohydrolase II (25drapp), EC 3.5.4.25
   GTP + 3 H2O → 2,5-Diamino-6-(ribosylamino)-4-(3H)-pyrimidinone 5'-phosphate + Formate + 2 H+ + Diphosphate  (cytosol)
   Genes: WP_074718793.1

63. Diaminohydroxyphosphoribosylaminopryrimidine deaminase (25drapp), EC 3.5.4.26
   2,5-Diamino-6-(ribosylamino)-4-(3H)-pyrimidinone 5'-phosphate + H+ + H2O → 5-Amino-6-(5'-phosphoribosylamino)uracil + Ammonium  (cytosol)

64. 5-amino-6-(5-phosphoribosylamino)uracil reductase, EC 1.1.1.193
   5-Amino-6-(5'-phosphoribosylamino)uracil + H+ + Nicotinamide adenine dinucleotide phosphate - reduced → 5-Amino-6-(5'-phosphoribitylamino)uracil + Nicotinamide adenine dinucleotide phosphate  (cytosol)
   Genes: WP_074718745.1

65. Pyrimidine phosphatase, EC 3.1.3.-
   5-Amino-6-(5'-phosphoribitylamino)uracil + H2O → 4-(1-D-Ribitylamino)-5-aminouracil + Phosphate  (cytosol)

66. GTP diphosphokinase, EC 2.7.6.5
   ATP + GTP → AMP + Guanosine 3'-diphosphate 5'-triphosphate + H+  (cytosol)
   Genes: WP_074717970.1 or WP_083354518.1 or WP_083354547.1

67. Guanosine 3'-diphosphate 5'-triphosphate 3'-diphosphatase, EC 3.1.7.2
   Guanosine 3'-diphosphate 5'-triphosphate + H2O → GTP + Diphosphate  (cytosol)
   Genes: WP_083354547.1

68. Hydroxymethylpyrimidine kinase (ATP), EC 2.7.1.49
   4-Amino-5-hydroxymethyl-2-methylpyrimidine + ATP → 4-Amino-2-methyl-5-phosphomethylpyrimidine + ADP + H+  (cytosol)
   Genes: WP_074717245.1 or WP_074719253.1

69. 3-methyl-2-oxobutanoate hydroxymethyltransferase, EC 2.1.2.11
   3-Methyl-2-oxobutanoate + H2O + 5,10-Methylenetetrahydrofolate → 2-Dehydropantoate + 5,6,7,8-Tetrahydrofolate  (cytosol)
   Genes: WP_083354431.1

70. 2-dehydropantoate 2-reductase, EC 1.1.1.169
   2-Dehydropantoate + H+ + Nicotinamide adenine dinucleotide phosphate - reduced → Nicotinamide adenine dinucleotide phosphate + (R)-Pantoate  (cytosol)
   Genes: WP_074715284.1

71. NAD diphosphatase, EC 3.6.1.9
   H2O + Nicotinamide adenine dinucleotide → AMP + 2 H+ + NMN  (cytosol)
   Genes: WP_074714916.1 or WP_074718145.1

72. Nicotinamide-nucleotide adenylyltransferase, EC 2.7.7.18
   ATP + H+ + NMN → Nicotinamide adenine dinucleotide + Diphosphate  (cytosol)
   Genes: WP_074715433.1

73. NAD kinase, EC 2.7.1.23
   ATP + Nicotinamide adenine dinucleotide → ADP + H+ + Nicotinamide adenine dinucleotide phosphate  (cytosol)
   Genes: WP_074714940.1

74. NAD nucleosidase, EC 3.5.1.-
   H2O + Nicotinamide adenine dinucleotide → ADPribose + H+ + Nicotinamide  (cytosol)

75. Nicotinamidase, EC 3.5.1.19
   H2O + Nicotinamide → Nicotinate + Ammonium  (cytosol)
   Genes: WP_074717310.1

76. NAD synthase (nh3), EC 6.3.1.5
   ATP + Deamino-NAD+ + Ammonium → AMP + H+ + Nicotinamide adenine dinucleotide + Diphosphate  (cytosol)
   Genes: WP_074717644.1

77. Naphthoate synthase, EC 4.1.3.36
   O-Succinylbenzoyl-CoA → Coenzyme A + 1,4-Dihydroxy-2-naphthoate  (cytosol)

78. Biotin synthase
   [2Fe-2S] iron-sulfur cluster + S-Adenosyl-L-methionine + Dethiobiotin → [2Fe-1S] desulfurated iron-sulfur cluster + Biotin + 5'-Deoxyadenosine + H+ + L-Methionine  (cytosol)
   Genes: WP_074715940.1

79. ISC [2Fe-2S] regeneration
   [2Fe-1S] desulfurated iron-sulfur cluster + IscS with bound sulfur + IscU scaffold protein → 4 H+ + IscS sulfur acceptor protein + IscU with bound [2Fe-2S] cluster  (cytosol)

80. ISC Cysteine desulfuration
   L-Cysteine + IscS sulfur acceptor protein → L-Alanine + IscS with bound sulfur  (cytosol)
   Genes: WP_074716603.1

81. ISC [2Fe-2S] Transfer
   4 H+ + IscU with bound [2Fe-2S] cluster → [2Fe-2S] iron-sulfur cluster + IscU scaffold protein  (cytosol)

Genes: WP_074715766.1, WP_074715250.1, WP_074718869.1, WP_074717683.1, WP_074717214.1, WP_074718745.1, WP_074716326.1, WP_074718547.1, WP_074715940.1, WP_074718850.1, WP_074718793.1, WP_074717538.1, WP_074718479.1, WP_074714931.1, WP_074715597.1, WP_074715600.1, WP_074718605.1, WP_074718643.1, WP_074715284.1, WP_074715670.1, WP_074714935.1, WP_074715631.1, WP_074717466.1, WP_074717970.1, WP_083354547.1, WP_074718723.1, WP_074718726.1, WP_083354518.1, WP_074717245.1, WP_074719253.1, WP_074716603.1, WP_074715872.1, WP_074715666.1, WP_074718690.1, WP_074716409.1, WP_083354431.1, WP_074714916.1, WP_074718145.1, WP_074714940.1, WP_074717644.1, WP_074715433.1, WP_074717310.1, WP_074716508.1, WP_074716325.1, WP_074715311.1, WP_074715655.1, WP_074714980.1, WP_074717894.1, WP_074716389.1, WP_074715487.1, WP_074718539.1, WP_074718747.1, WP_074718791.1, WP_074717209.1, WP_074718741.1, WP_074716549.1, WP_074717530.1, WP_074717212.1, WP_074715674.1

Subsystem: Cofactor and Prosthetic Group Biosynthesis